AGORA2 Salmonella enterica subsp enterica serovar Anatum str 06 0532: Beta-alanine metabolism
Organism: Salmonella enterica subsp enterica serovar Anatum str 06 0532
9 reactions and 17 genes.

1. 1, 3-Diaminopropane:Oxygen Oxidoreductase (Deaminating) (13DAMPPOX)
   trimethylenediaminium + Water + O2 => beta-Aminopropion aldehyde + Hydrogen peroxide + Ammonium  (cytosol)
   Genes: WP_001094307.1
   MetaNetX MNXR94687

2. Beta-Aminopropion Aldehyde:NAD+ Oxidoreductase (BAMPPALDOX)
   beta-Aminopropion aldehyde + Water + Nicotinamide adenine dinucleotide => beta-alanine + 2 proton + Nicotinamide adenine dinucleotide - reduced  (cytosol)
   Genes: WP_000153505.1 or WP_024155387.1 or WP_000183988.1 or L089_RS0122255
   MetaNetX MNXR95891

3. beta-Alanyl-N(pai)-methyl-L-histidine hydrolase (BAMHH)
   Anserine + Water <=> 3-Methylhistidine + beta-alanine  (cytosol)
   Genes: WP_000444529.1

4. N-(D-1-carboxyethyl)-beta-alanine:NAD+ oxidoreductase(beta-alanine-forming) (CEBALAOR)
   beta-Alanopine + Water + Nicotinamide adenine dinucleotide <=> beta-alanine + proton + Nicotinamide adenine dinucleotide - reduced + Pyruvate  (cytosol)
   Genes: WP_000624379.1 or L089_RS0108680

5. N-Acetyl-beta-alanine amidohydrolase (NABALAAH)
   Water + N-Acetyl-beta-alanine <=> Acetate + beta-alanine  (cytosol)
   Genes: WP_000271186.1 or L089_RS0109730

6. Aminobutyraldehyde Dehydrogenase (ABUTD), EC 1.2.1.-, 1.2.1.19, 1.2.1.3
   4-Aminobutanal + Water + Nicotinamide adenine dinucleotide => 4-Aminobutanoate + 2 proton + Nicotinamide adenine dinucleotide - reduced  (cytosol)
   Genes: (WP_000153505.1 or WP_000183988.1 or L089_RS0122255 or WP_024155387.1) or L089_RS0117380 or (WP_001289138.1 or WP_000799937.1 or L089_RS0111985)
   Rhea 19108; KEGG R02549; MetaNetX MNXR95191

7. 4-Aminobutyraldehyde:nad[c]+ oxidoreductase (ABUTR), EC 1.2.1.3
   4-Aminobutanal + Water + Nicotinamide adenine dinucleotide phosphate <=> 4-Aminobutanoate + 2 proton + Nicotinamide adenine dinucleotide phosphate - reduced  (cytosol)
   Genes: WP_000153505.1 or WP_024155387.1 or L089_RS0122255 or WP_000183988.1
   MetaNetX MNXR14923

8. Aspartate 1-Decarboxylase (ASP1DC), EC 4.1.1.11, 4.1.1.15
   L-aspartate + proton => beta-alanine + Carbon dioxide  (cytosol)
   Genes: 1328326.3.1646.peg
   Rhea 19500; KEGG R00489; MetaNetX MNXR96077

9. beta-Alanyl-CoA cmmonia-lyase (BACOAAL)
   beta-Alanyl-CoA <=> proton + Ammonium + acryloyl-CoA(4-)  (cytosol)
   Genes: WP_023244222.1 or L089_RS0102060

Genes: WP_001094307.1, WP_000153505.1, WP_000183988.1, L089_RS0122255, WP_024155387.1, L089_RS0117380, WP_001289138.1, WP_000799937.1, L089_RS0111985, 1328326.3.1646.peg, WP_023244222.1, L089_RS0102060, WP_000444529.1, WP_000624379.1, L089_RS0108680, WP_000271186.1, L089_RS0109730